dTDP-rhamnose synthesis in Streptococcus pyogenes MGAS6180
Subsystem of Streptococcus pyogenes MGAS6180 SEED model (ModelSEED/ProjectNotebooks), a genome-scale metabolic model of Streptococcus pyogenes MGAS6180. It holds 4 reactions and 4 genes.

1. dTTP:alpha-D-glucose-1-phosphate thymidylyltransferase (rxn01675), EC 2.7.7.24
   Glucose-1-phosphate + TTP <-> PPi + dTDPglucose  (cytosol)
   Genes: peg.1098

2. dTDPglucose 4,6-hydro-lyase (rxn01997), EC 4.2.1.46
   dTDPglucose -> H2O + dTDP-4-oxo-6-deoxy-D-glucose  (cytosol)
   Genes: peg.1100

3. dTDP-4-dehydro-6-deoxy-D-glucose 3,5-epimerase (rxn02000), EC 5.1.3.13
   dTDP-4-oxo-6-deoxy-D-glucose <-> dTDP-4-oxo-L-rhamnose  (cytosol)
   Genes: peg.1099

4. dTDP-6-deoxy-L-mannose:NADP+ 4-oxidoreductase (rxn02003), EC 1.1.1.133
   NADP + dTDP-rhamnose <-> NADPH + H+ + dTDP-4-oxo-L-rhamnose  (cytosol)
   Genes: peg.966

Genes: peg.1098, peg.1099, peg.1100, peg.966